One subsystem of 341220.0 (lanl/friendlyNets), a genome-scale metabolic model of Lactonifactor longoviformis: 9 reactions and 7 genes.
The model file names no subsystems; reactions are grouped by the subsystem or pathway that their identifiers have in BiGG, VMH, KEGG or MetaCyc, so a group may be only a fragment of its pathway.

- Toxopyrimidine + ATP -> 4-Amino-5-phosphomethyl-2-methylpyrimidine + ADP + H+ in the cytosol. ATP:4-amino-5-hydroxymethyl-2-methylpyrimidine 5-phosphotransferase (EC 2.7.1.49), encoded by WP_072851789.1.
- ATP + H+ + 4-Amino-5-phosphomethyl-2-methylpyrimidine -> ADP + 4-Amino-2-methyl-5-diphosphomethylpyrimidine in the cytosol. ATP:4-amino-2-methyl-5-phosphomethylpyrimidine phosphotransferase (EC 2.7.4.7), encoded by WP_072851789.1.
- 4-Methyl-5--2-phosphoethyl-thiazole + 4-Amino-2-methyl-5-diphosphomethylpyrimidine -> Thiamine phosphate + PPi in the cytosol. 2-methyl-4-amino-5-hydroxymethylpyrimidine-diphosphate:4-methyl-5-(2-phosphoethyl)-thiazole 2-methyl-4-aminopyridine-5-methenyltransferase (EC 2.5.1.3), encoded by WP_072851786.1.
- 2 H+ + 4-Amino-2-methyl-5-diphosphomethylpyrimidine + 2-(2-Carboxy-4-methylthiazol-5-yl)ethyl phosphate -> CO2 + PPi + Thiamine phosphate in the cytosol. thiamine-phosphate diphosphorylase (EC 2.5.1.3), encoded by WP_072851786.1.
- S-Adenosyl-L-methionine + AIR <-> CO + Formate + L-Methionine + H+ + 4-Amino-5-phosphomethyl-2-methylpyrimidine + 5'-Deoxyadenosine in the cytosol. thiC (gene name) (EC 4.1.99.17), encoded by WP_072854068.1.
- Thiamin + ATP -> AMP + TPP + H+ in the cytosol. ATP:thiamine diphosphotransferase (EC 2.7.6.2), encoded by WP_084067532.1.
- Pyruvate + H+ + Glyceraldehyde3-phosphate -> CO2 + 1-deoxy-D-xylulose5-phosphate in the cytosol. 1-Deoxy-D-xylulose-5-phosphate pyruvate-lyase (carboxylating) (EC 2.2.1.7), encoded by WP_072849989.1.
- 4-Methyl-5--2-hydroxyethyl-thiazole + ATP -> ADP + H+ + 4-Methyl-5--2-phosphoethyl-thiazole in the cytosol. ATP:4-methyl-5-(2-hydroxyethyl)-thiazole 2-phosphotransferase (EC 2.7.1.50), encoded by WP_072851785.1.
- (2R,5Z)-4-methyl-5-[2-(phosphonatooxy)ethylidene]-2,5-dihydro-1,3-thiazole-2-carboxylate -> 2-(2-Carboxy-4-methylthiazol-5-yl)ethyl phosphate in the cytosol. 2-(2-carboxy-4-methylthiazol-5-yl)ethyl phosphate isomerase (EC 5.3.99.10), encoded by WP_207650950.1.

Genes: WP_072851786.1, WP_072851789.1, WP_084067532.1, WP_072849989.1, WP_072851785.1, WP_207650950.1, WP_072854068.1

Subsystem: Thiamine metabolism